Model Exported from COBRA Toolbox (emilpaulitz/PCM): MetaCyc:pyrimidine deoxyribonucleotides de novo biosynthesis II
Organism: Arabidopsis thaliana
5 reactions and 3 genes.

reaction | equation | compartment | EC | gene rule | PMID
R02093: ATP:dTDP phosphotransferase | Adenosine 5-triphosphate + H+, proton + dTDP <-> Adenosine 5-diphosphate + dTTP | chloroplast | 2.7.4.6 | NDPK3 [At4g11010] or NDPK2 [At5g63310] or AT4G23900 [At4g23900] | -
R02094: ATP:dTMP phosphotransferase | Adenosine 5-triphosphate + H+, proton + dTMP -> Adenosine 5-diphosphate + dTDP | chloroplast | 2.7.4.12, 2.7.4.9 | - | -
R02100: dUTP nucleotidohydrolase | H2O, water + H+, proton + dUTP -> Diphosphate, Pyrophosphate + dUMP | chloroplast | 3.6.1.23 | unknown gene | -
R11635: UTP:formate 2'-oxidoreductase | Formate + Uridine triphosphate + H+, proton -> H2O, water + CO2, carbon dioxide + dUTP | chloroplast | 1.1.98.6 | - | -
R02325: dCTP aminohydrolase | H2O, water + dCTP -> Ammonia + 3 H+, proton + dUTP | chloroplast | 3.5.4.13 | - | -